One subsystem of Path2Models BMID000000142092, a genome-scale metabolic model of Haloquadratum walsbyi (strain DSM 16854 / JCM 12705 / C23): 1 reaction and 1 gene.
The model assigns no subsystems; reactions are grouped by the KEGG pathway of their KEGG reaction, so a group may be only a fragment of its pathway. Arrows are two-way because the pipeline did not curate directions.

1. (S)-3-hydroxyacyl-CoA:NAD+ oxidoreductase, EC 1.1.1.157, 1.1.1.35
   H(+) + NADH(2-) + 3-oxoadipyl-CoA(5-) ⇌ 3-hydroxyadipyl-CoA + NAD(+)  (intracellular)
   Genes: HQRW_RS06890 [Hqrw_2546]

Subsystem: Caprolactam degradation